A KEGG organism pathway
Organism: Christensenella minuta (Prokaryotes > Bacteria > Clostridia > Christensenella)
Genes are placed on KEGG's reference pathway by orthology. The organism may not use every step.

Reaction sequence 1:
(1) D-Fructose 6-phosphate + D-Glyceraldehyde 3-phosphate <=> D-Erythrose 4-phosphate + D-Xylulose 5-phosphate (R01067, EC 2.2.1.1). Catalysed by transketolase: B1H56_01675, B1H56_01680, B1H56_02085, B1H56_02090, B1H56_08555, B1H56_08560, B1H56_11895, tkt (B1H56_12495), B1H56_13905, B1H56_13910.
(2) D-Erythrose 4-phosphate + D-Fructose 6-phosphate <=> Sedoheptulose 7-phosphate + D-Glyceraldehyde 3-phosphate. Sedoheptulose 7-phosphate + D-Glyceraldehyde 3-phosphate <=> D-Erythrose 4-phosphate + D-Fructose 6-phosphate (R08575, EC 2.2.1.2). Catalysed by transaldolase: B1H56_11990.
(3) Sedoheptulose 7-phosphate + D-Glyceraldehyde 3-phosphate <=> D-Ribose 5-phosphate + D-Xylulose 5-phosphate (R01641, EC 2.2.1.1). Catalysed by transketolase: B1H56_01675, B1H56_01680, B1H56_02085, B1H56_02090, B1H56_08555, B1H56_08560, B1H56_11895, tkt, B1H56_13905, B1H56_13910.
(4) D-Xylulose 5-phosphate <=> D-Ribulose 5-phosphate. D-Ribulose 5-phosphate <=> D-Xylulose 5-phosphate (R01529, EC 5.1.3.1). Catalysed by ribulose-phosphate 3-epimerase: B1H56_04195, rpe (B1H56_13795).
(5) D-Ribulose 5-phosphate <=> D-Ribose 5-phosphate. D-Ribose 5-phosphate <=> D-Ribulose 5-phosphate (R01056, EC 5.3.1.6). Catalysed by ribose 5-phosphate isomerase B: rpiB (B1H56_00190).

Reaction sequence 2:
(1) D-Ribulose 5-phosphate + Formaldehyde <=> D-arabino-Hex-3-ulose 6-phosphate (R05338, EC 4.1.2.43). Catalysed by 3-hexulose-6-phosphate synthase: B1H56_12255.
(2) D-arabino-Hex-3-ulose 6-phosphate <=> D-Fructose 6-phosphate (R05339, EC 5.3.1.27). Catalysed by 6-phospho-3-hexuloisomerase: hxlB (B1H56_11565).
(3) D-Fructose 6-phosphate <=> D-Fructose 1,6-bisphosphate. ATP + D-Fructose 6-phosphate <=> ADP + D-Fructose 1,6-bisphosphate (R00756, EC 2.7.1.11). Catalysed by 6-phosphofructokinase 1: pfkA (B1H56_07930); ATP-dependent phosphofructokinase / diphosphate-dependent phosphofructokinase: B1H56_02545.
(4) D-Fructose 1,6-bisphosphate <=> D-Glyceraldehyde 3-phosphate. D-Fructose 1,6-bisphosphate <=> Glycerone phosphate + D-Glyceraldehyde 3-phosphate (R01068, EC 4.1.2.13). Catalysed by fructose-bisphosphate aldolase, class II: fba (B1H56_00960), B1H56_05180, B1H56_06330, B1H56_08575, B1H56_11715.

Reaction sequence 3:
(1) Acetyl-CoA <=> Acetyl phosphate. Acetyl-CoA + Orthophosphate <=> CoA + Acetyl phosphate (R00230, EC 2.3.1.8). Catalysed by phosphate acetyltransferase: B1H56_03345.
(2) Acetyl phosphate <=> Acetate. ATP + Acetate <=> ADP + Acetyl phosphate (R00315, EC 2.7.2.1). Catalysed by acetate kinase: B1H56_03350.

Reaction sequence 4 (genes listed for only part of it):
(1) CO2 + D-Ribulose 1,5-bisphosphate <=> 3-Phospho-D-glycerate. Reaction R00024. No gene is listed for this step.
(2) 3-Phospho-D-glycerate <=> 3-Phospho-D-glyceroyl phosphate. ATP + 3-Phospho-D-glycerate <=> ADP + 3-Phospho-D-glyceroyl phosphate (R01512, EC 2.7.2.3). Catalysed by phosphoglycerate kinase: pgk (B1H56_08045).
(3) 3-Phospho-D-glyceroyl phosphate <=> D-Glyceraldehyde 3-phosphate. D-Glyceraldehyde 3-phosphate + Orthophosphate + NAD+ <=> 3-Phospho-D-glyceroyl phosphate + NADH + H+ (R01061, EC 1.2.1.12). Catalysed by glyceraldehyde 3-phosphate dehydrogenase (phosphorylating): gap (B1H56_00975).
(4) D-Glyceraldehyde 3-phosphate <=> Glycerone phosphate (R01015, EC 5.3.1.1). Catalysed by triosephosphate isomerase (TIM): B1H56_08040, B1H56_14070.
(5) D-Glyceraldehyde 3-phosphate + Glycerone phosphate <=> D-Fructose 1,6-bisphosphate. Reaction R01068 (fba, B1H56_05180, B1H56_06330, B1H56_08575, B1H56_11715), as in step 4 of reaction sequence 2.
(6) D-Fructose 1,6-bisphosphate <=> D-Fructose 6-phosphate. D-Fructose 1,6-bisphosphate + H2O <=> D-Fructose 6-phosphate + Orthophosphate (R00762, EC 3.1.3.11). Catalysed by fructose-1,6-bisphosphatase III: B1H56_12605.
(7) D-Fructose 6-phosphate + D-Glyceraldehyde 3-phosphate <=> D-Erythrose 4-phosphate + D-Xylulose 5-phosphate. Reaction R01067 (B1H56_01675, B1H56_01680, B1H56_02085, B1H56_02090, B1H56_08555, B1H56_08560, B1H56_11895, tkt, B1H56_13905, B1H56_13910), as in step 1 of reaction sequence 1.
(8) D-Erythrose 4-phosphate + Glycerone phosphate <=> Sedoheptulose 1,7-bisphosphate. Sedoheptulose 1,7-bisphosphate <=> Glycerone phosphate + D-Erythrose 4-phosphate (R01829, EC 4.1.2.13). Catalysed by fructose-bisphosphate aldolase, class II: fba, B1H56_05180, B1H56_06330, B1H56_08575, B1H56_11715.
(9) From the product of step 7: D-Erythrose 4-phosphate + D-Fructose 6-phosphate <=> Sedoheptulose 7-phosphate + D-Glyceraldehyde 3-phosphate. Reaction R08575 (B1H56_11990), as in step 2 of reaction sequence 1.
(10) From the product of step 8: Sedoheptulose 1,7-bisphosphate <=> Sedoheptulose 7-phosphate. Reaction R01845. No gene is listed for this step.
(11) Sedoheptulose 7-phosphate + D-Glyceraldehyde 3-phosphate <=> D-Ribose 5-phosphate + D-Xylulose 5-phosphate. Reaction R01641 (B1H56_01675, B1H56_01680, B1H56_02085, B1H56_02090, B1H56_08555, B1H56_08560, B1H56_11895, tkt, B1H56_13905, B1H56_13910), as in step 3 of reaction sequence 1.
(12) D-Ribose 5-phosphate <=> D-Ribulose 5-phosphate. Reaction R01056 (rpiB), as in step 5 of reaction sequence 1.
(13) From the product of step 11: D-Xylulose 5-phosphate <=> D-Ribulose 5-phosphate. Reaction R01529 (B1H56_04195, rpe), as in step 4 of reaction sequence 1.
(14) D-Ribulose 5-phosphate <=> D-Ribulose 1,5-bisphosphate. Reaction R01523. No gene is listed for this step.

Reaction sequence 5 (genes listed for only part of it):
(1) Acetyl-CoA <=> Pyruvate. 2 Reduced ferredoxin + Acetyl-CoA + CO2 + 2 H+ <=> 2 Oxidized ferredoxin + Pyruvate + CoA (R01196, EC 1.2.7.1, 1.2.7.11). Catalysed by 2-oxoglutarate/2-oxoacid ferredoxin oxidoreductase subunit alpha: B1H56_01335; 2-oxoglutarate/2-oxoacid ferredoxin oxidoreductase subunit beta: B1H56_01340; pyruvate-ferredoxin/flavodoxin oxidoreductase: nifJ (B1H56_09305). Alternatively: Pyruvate + CoA + Oxidized flavodoxin <=> Acetyl-CoA + CO2 + Reduced flavodoxin (R10866, EC 1.2.8.1). Catalysed by pyruvate-ferredoxin/flavodoxin oxidoreductase: nifJ.
(2) Pyruvate <=> Phosphoenolpyruvate. ATP + Pyruvate + Orthophosphate <=> AMP + Phosphoenolpyruvate + Diphosphate (R00206, EC 2.7.9.1). Catalysed by pyruvate, orthophosphate dikinase: B1H56_02845.
(3) Phosphoenolpyruvate <=> Oxaloacetate. Reaction R00345. No gene is listed for this step.
(4) Oxaloacetate <=> (S)-Malate. Reaction R00342. No gene is listed for this step.
(5) (S)-Malate <=> Fumarate. (S)-Malate <=> Fumarate + H2O (R01082, EC 4.2.1.2). Catalysed by fumarate hydratase, class II: fumC (B1H56_01470).
(6) Fumarate <=> Succinate. Reaction R02164 or R00402. No gene is listed for this step.
(7) Succinate <=> Succinyl-CoA. Reaction R00405. No gene is listed for this step.
(8) Succinyl-CoA <=> 2-Oxoglutarate. 2 Reduced ferredoxin + Succinyl-CoA + CO2 + 2 H+ <=> 2 Oxidized ferredoxin + 2-Oxoglutarate + CoA (R01197, EC 1.2.7.11, 1.2.7.3). Catalysed by 2-oxoglutarate/2-oxoacid ferredoxin oxidoreductase subunit alpha: B1H56_01335; 2-oxoglutarate/2-oxoacid ferredoxin oxidoreductase subunit beta: B1H56_01340; 2-oxoglutarate ferredoxin oxidoreductase subunit delta: B1H56_01330; 2-oxoglutarate ferredoxin oxidoreductase subunit gamma: B1H56_01345.
(9) 2-Oxoglutarate <=> Isocitrate. Isocitrate + NADP+ <=> 2-Oxoglutarate + CO2 + NADPH + H+ (R00267, EC 1.1.1.42). Catalysed by isocitrate dehydrogenase: B1H56_05255.
(10) Isocitrate <=> cis-Aconitate. Isocitrate <=> cis-Aconitate + H2O (R01900, EC 4.2.1.3). Catalysed by aconitate hydratase A / 2-methylisocitrate dehydratase: B1H56_00375.
(11) cis-Aconitate <=> Citrate. Citrate <=> cis-Aconitate + H2O (R01325, EC 4.2.1.3). Catalysed by aconitate hydratase A / 2-methylisocitrate dehydratase: B1H56_00375.
(12) Citrate <=> (3S)-Citryl-CoA. Reaction R01322. No gene is listed for this step.
(13) (3S)-Citryl-CoA <=> Oxaloacetate + Acetyl-CoA. Reaction R00354. No gene is listed for this step.

Reaction sequence 6 (genes listed for only part of it):
(1) beta-D-Glucose 6-phosphate <=> D-Glucono-1,5-lactone 6-phosphate. Reaction R02736 or R10907. No gene is listed for this step.
(2) D-Glucono-1,5-lactone 6-phosphate <=> 6-Phospho-D-gluconate. Reaction R02035. No gene is listed for this step.
(3) 6-Phospho-D-gluconate <=> D-Ribulose 5-phosphate. Reaction R01528 or R10221. No gene is listed for this step.
(4) D-Ribulose 5-phosphate <=> D-Xylulose 5-phosphate. Reaction R01529 (B1H56_04195, rpe), as in step 4 of reaction sequence 1.
(5) From the product of step 3: D-Ribulose 5-phosphate <=> D-Ribose 5-phosphate. Reaction R01056 (rpiB), as in step 5 of reaction sequence 1.
(6) D-Ribose 5-phosphate + D-Xylulose 5-phosphate <=> Sedoheptulose 7-phosphate + D-Glyceraldehyde 3-phosphate. Reaction R01641 (B1H56_01675, B1H56_01680, B1H56_02085, B1H56_02090, B1H56_08555, B1H56_08560, B1H56_11895, tkt, B1H56_13905, B1H56_13910), as in step 3 of reaction sequence 1.
(7) Sedoheptulose 7-phosphate + D-Glyceraldehyde 3-phosphate <=> D-Erythrose 4-phosphate + D-Fructose 6-phosphate. Reaction R08575 (B1H56_11990), as in step 2 of reaction sequence 1.
(8) D-Erythrose 4-phosphate + D-Xylulose 5-phosphate <=> D-Fructose 6-phosphate + D-Glyceraldehyde 3-phosphate. Reaction R01067 (B1H56_01675, B1H56_01680, B1H56_02085, B1H56_02090, B1H56_08555, B1H56_08560, B1H56_11895, tkt, B1H56_13905, B1H56_13910), as in step 1 of reaction sequence 1.
(9) D-Fructose 6-phosphate <=> alpha-D-Glucose 6-phosphate. alpha-D-Glucose 6-phosphate <=> D-Fructose 6-phosphate (R13199, EC 5.3.1.9). Catalysed by glucose-6-phosphate isomerase: B1H56_05240; glucose-6-phosphate isomerase, archaeal: B1H56_03055.
(10) alpha-D-Glucose 6-phosphate <=> beta-D-Glucose 6-phosphate (R02739, EC 5.3.1.9). Catalysed by glucose-6-phosphate isomerase: B1H56_05240; glucose-6-phosphate isomerase, archaeal: B1H56_03055.

Reaction sequence 7 (genes listed for only part of it):
(1) D-Gluconic acid <=> 2-Dehydro-3-deoxy-D-gluconate. Reaction R01538. No gene is listed for this step.
(2) 2-Dehydro-3-deoxy-D-gluconate <=> 2-Dehydro-3-deoxy-6-phospho-D-gluconate. ATP + 2-Dehydro-3-deoxy-D-gluconate <=> ADP + 2-Dehydro-3-deoxy-6-phospho-D-gluconate (R01541, EC 2.7.1.45). Catalysed by 2-dehydro-3-deoxygluconokinase: B1H56_02385.
(3) 2-Dehydro-3-deoxy-6-phospho-D-gluconate <=> D-Glyceraldehyde 3-phosphate + Pyruvate (R05605, EC 4.1.2.14). Catalysed by 2-dehydro-3-deoxyphosphogluconate aldolase / (4S)-4-hydroxy-2-oxoglutarate aldolase: B1H56_03065.
(4) D-Glyceraldehyde 3-phosphate <=> 3-Phospho-D-glyceroyl phosphate. Reaction R01061 (gap), as in step 3 of reaction sequence 4.
(5) 3-Phospho-D-glyceroyl phosphate <=> 3-Phospho-D-glycerate. Reaction R01512 (pgk), as in step 2 of reaction sequence 4.

Further reactions:
Acetyl-CoA <=> Malonyl-CoA. ATP + Acetyl-CoA + HCO3- <=> ADP + Orthophosphate + Malonyl-CoA (R00742, EC 6.4.1.2). Catalysed by acetyl-CoA carboxylase, biotin carboxylase subunit: accC (B1H56_00415); acetyl-CoA carboxylase carboxyl transferase subunit alpha: accA (B1H56_00425); acetyl-CoA carboxylase carboxyl transferase subunit beta: B1H56_00420; acetyl-CoA carboxylase biotin carboxyl carrier protein: B1H56_00405.
4-Hydroxybutyryl-CoA <=> Crotonoyl-CoA. 4-Hydroxybutyryl-CoA <=> Crotonoyl-CoA + H2O (R10782, EC 4.2.1.120). Catalysed by 4-hydroxybutyryl-CoA dehydratase / vinylacetyl-CoA-Delta-isomerase: B1H56_01400, B1H56_13815.
Acetoacetyl-CoA <=> Acetyl-CoA. 2 Acetyl-CoA <=> CoA + Acetoacetyl-CoA (R00238, EC 2.3.1.9). Catalysed by acetyl-CoA C-acetyltransferase: B1H56_13360, B1H56_13810.
2-Hydroxymuconate <=> gamma-Oxalocrotonate (R03966, EC 5.3.2.6). Catalysed by 4-oxalocrotonate tautomerase: B1H56_10880.
2-Hydroxy-5-methyl-cis,cis-muconate <=> 2-Oxo-5-methyl-cis-muconate (R05389, EC 5.3.2.6). Catalysed by 4-oxalocrotonate tautomerase: B1H56_10880.
Oxaloacetate + Acetyl-CoA <=> Citrate. Citrate + CoA <=> Acetyl-CoA + H2O + Oxaloacetate (R00351, EC 2.3.3.3, 2.3.3.5). Catalysed by 2-methylcitrate synthase: B1H56_03610; citrate (Re)-synthase: B1H56_14155.
Isocitrate <=> Oxalosuccinate. Isocitrate + NADP+ <=> Oxalosuccinate + NADPH + H+ (R01899, EC 1.1.1.42). Catalysed by isocitrate dehydrogenase: B1H56_05255.
Oxalosuccinate <=> 2-Oxoglutarate. Oxalosuccinate <=> 2-Oxoglutarate + CO2 (R00268, EC 1.1.1.42). Catalysed by isocitrate dehydrogenase: B1H56_05255.
2-Oxoglutarate <=> L-Glutamate. L-Glutamate + NADP+ + H2O <=> 2-Oxoglutarate + Ammonia + NADPH + H+ (R00248, EC 1.4.1.13, 1.4.1.4). Catalysed by glutamate dehydrogenase (NADP+): B1H56_05040; glutamate synthase (NADPH) small chain: gltA (B1H56_07865).
5-Aminopentanoate <=> 5-Oxopentanoate. 5-Aminopentanoate + 2-Oxoglutarate <=> 5-Oxopentanoate + L-Glutamate (R02274, EC 2.6.1.48). Catalysed by 4-aminobutyrate aminotransferase / (S)-3-amino-2-methylpropionate transaminase / 5-aminovalerate transaminase: B1H56_07790.
Glycine <=> L-Serine. 5,10-Methylenetetrahydrofolate + Glycine + H2O <=> Tetrahydrofolate + L-Serine (R00945, EC 2.1.2.1). Catalysed by glycine hydroxymethyltransferase: B1H56_03375.
D-Glycerate <=> 2-Phospho-D-glycerate. D-Glycerate + ATP <=> 2-Phospho-D-glycerate + ADP (R08572, EC 2.7.1.165). Catalysed by glycerate 2-kinase: B1H56_00510.
2-Phospho-D-glycerate <=> Phosphoenolpyruvate. 2-Phospho-D-glycerate <=> Phosphoenolpyruvate + H2O (R00658, EC 4.2.1.11). Catalysed by enolase 1/2/3: B1H56_05080.
Phenylacetic acid <=> Phenylacetyl-CoA. ATP + Phenylacetic acid + CoA <=> AMP + Diphosphate + Phenylacetyl-CoA (R02539, EC 6.2.1.30). Catalysed by phenylacetate-CoA ligase: B1H56_02365, B1H56_03290, B1H56_08140.
(3S)-3-Hydroxyadipyl-CoA <=> 3-Oxoadipyl-CoA. (3S)-3-Hydroxyadipyl-CoA + NAD+ <=> 3-Oxoadipyl-CoA + NADH + H+ (R06941, EC 1.1.1.157). Catalysed by 3-hydroxybutyryl-CoA dehydrogenase: B1H56_13330, B1H56_13805.
Coenzyme M 7-mercaptoheptanoylthreonine-phosphate heterodisulfide <=> Coenzyme B + Coenzyme M. Coenzyme B + Coenzyme M + 2 Oxidized ferredoxin <=> Coenzyme M 7-mercaptoheptanoylthreonine-phosphate heterodisulfide + 2 Reduced ferredoxin + 2 H+ (R11931, EC 1.8.7.3). Catalysed by heterodisulfide reductase subunit A2: B1H56_01485; heterodisulfide reductase subunit B2: B1H56_01475; heterodisulfide reductase subunit C2: B1H56_01480.
Coenzyme M 7-mercaptoheptanoylthreonine-phosphate heterodisulfide <=> Coenzyme B + Coenzyme M. Coenzyme B + Coenzyme M + 2 Coenzyme F420 + 2 Reduced ferredoxin + 2 H+ <=> Coenzyme M 7-mercaptoheptanoylthreonine-phosphate heterodisulfide + 2 Reduced coenzyme F420 + 2 Oxidized ferredoxin (R11928, EC 1.8.98.4). Catalysed by heterodisulfide reductase subunit A2: B1H56_01485; heterodisulfide reductase subunit B2: B1H56_01475; heterodisulfide reductase subunit C2: B1H56_01480.
Coenzyme M 7-mercaptoheptanoylthreonine-phosphate heterodisulfide <=> Coenzyme B + Coenzyme M. Coenzyme B + Coenzyme M + 2 Reduced ferredoxin + 2 H+ <=> Coenzyme M 7-mercaptoheptanoylthreonine-phosphate heterodisulfide + 2 Oxidized ferredoxin + 2 Hydrogen (R11943, EC 1.8.98.5). Catalysed by heterodisulfide reductase subunit A2: B1H56_01485; heterodisulfide reductase subunit B2: B1H56_01475; heterodisulfide reductase subunit C2: B1H56_01480; F420-non-reducing hydrogenase iron-sulfur subunit: B1H56_01490.
Coenzyme M 7-mercaptoheptanoylthreonine-phosphate heterodisulfide <=> Coenzyme B + Coenzyme M. Coenzyme B + Coenzyme M + 2 Reduced ferredoxin + 2 CO2 + 2 H+ <=> Coenzyme M 7-mercaptoheptanoylthreonine-phosphate heterodisulfide + 2 Oxidized ferredoxin + 2 Formate (R11944, EC 1.8.98.6). Catalysed by heterodisulfide reductase subunit A2: B1H56_01485; heterodisulfide reductase subunit B2: B1H56_01475; heterodisulfide reductase subunit C2: B1H56_01480; F420-non-reducing hydrogenase iron-sulfur subunit: B1H56_01490.
Acetate <=> Acetyl-CoA. ATP + Acetate + CoA <=> AMP + Diphosphate + Acetyl-CoA (R00235, EC 6.2.1.1). Catalysed by acetyl-CoA synthetase: B1H56_04770, B1H56_13645.
CO2 <=> CO. CO + H2O + 2 Oxidized ferredoxin <=> CO2 + 2 Reduced ferredoxin + 2 H+ (R07157, EC 1.2.7.4). Catalysed by anaerobic carbon-monoxide dehydrogenase iron sulfur subunit: B1H56_02030.
Formate + Tetrahydrofolate <=> 10-Formyltetrahydrofolate. Tetrahydrofolate + Formate + ATP <=> ADP + Orthophosphate + 10-Formyltetrahydrofolate (R00943, EC 6.3.4.3). Catalysed by formate--tetrahydrofolate ligase: B1H56_04790.
10-Formyltetrahydrofolate <=> 5,10-Methenyltetrahydrofolate. 5,10-Methenyltetrahydrofolate + H2O <=> 10-Formyltetrahydrofolate + H+ (R01655, EC 3.5.4.9). Catalysed by methylenetetrahydrofolate dehydrogenase (NADP+) / methenyltetrahydrofolate cyclohydrolase: B1H56_03850.
5,10-Methenyltetrahydrofolate <=> 5,10-Methylenetetrahydrofolate. 5,10-Methylenetetrahydrofolate + NADP+ <=> 5,10-Methenyltetrahydrofolate + NADPH (R01220, EC 1.5.1.5). Catalysed by methylenetetrahydrofolate dehydrogenase (NADP+) / methenyltetrahydrofolate cyclohydrolase: B1H56_03850.
5,10-Methylenetetrahydrofolate <=> 5-Methyltetrahydrofolate. 5-Methyltetrahydrofolate + NAD+ <=> 5,10-Methylenetetrahydrofolate + NADH + H+ (R07168, EC 1.5.1.54). Catalysed by methionine synthase / methylenetetrahydrofolate reductase (NADH): B1H56_12610.
(2R)-O-Phospho-3-sulfolactate <=> (2R)-3-Sulfolactate. (2R)-O-Phospho-3-sulfolactate + H2O <=> (2R)-3-Sulfolactate + Orthophosphate (R05789, EC 3.1.3.71). Catalysed by 2-phosphosulfolactate phosphatase: B1H56_05635.
L-Aspartate <=> 4-Phospho-L-aspartate. ATP + L-Aspartate <=> ADP + 4-Phospho-L-aspartate (R00480, EC 2.7.2.4). Catalysed by aspartate kinase: B1H56_11510.
4-Phospho-L-aspartate <=> L-Aspartate 4-semialdehyde. L-Aspartate 4-semialdehyde + Orthophosphate + NADP+ <=> 4-Phospho-L-aspartate + NADPH + H+ (R02291, EC 1.2.1.11). Catalysed by aspartate-semialdehyde dehydrogenase: B1H56_04600.
L-Ribulose 5-phosphate <=> D-Xylulose 5-phosphate (R05850, EC 5.1.3.4). Catalysed by L-ribulose-5-phosphate 4-epimerase: B1H56_01870, araD (B1H56_07695), araD (B1H56_11435).
Oxaloacetate <=> Phosphoenolpyruvate. ATP + Oxaloacetate <=> ADP + Phosphoenolpyruvate + CO2 (R00341, EC 4.1.1.49). Catalysed by phosphoenolpyruvate carboxykinase (ATP): pckA (B1H56_12425).
(Z)-But-2-ene-1,2,3-tricarboxylate <=> (2S,3R)-3-Hydroxybutane-1,2,3-tricarboxylate. (2S,3R)-3-Hydroxybutane-1,2,3-tricarboxylate <=> (Z)-But-2-ene-1,2,3-tricarboxylate + H2O (R04425, EC 4.2.1.99). Catalysed by aconitate hydratase A / 2-methylisocitrate dehydratase: B1H56_00375.
Acetaldehyde <=> Acetate. Acetaldehyde + NAD+ + H2O <=> Acetate + NADH + H+ (R00710, EC 1.2.1.3). Catalysed by aldehyde dehydrogenase (NAD+): B1H56_02180, B1H56_02515.
Acetylene <=> Ethylene. Acetylene + Reduced ferredoxin + 2 H+ + ATP + H2O <=> Ethylene + Oxidized ferredoxin + ADP + Orthophosphate (R05496, EC 1.18.6.1). Catalysed by nitrogenase iron protein NifH: B1H56_10540.
Ethylene glycol <=> Glycolaldehyde. Ethylene glycol + NAD+ <=> Glycolaldehyde + NADH + H+ (R01781, EC 1.1.1.77). Catalysed by lactaldehyde reductase: B1H56_07465.
Succinate <=> Succinyl-CoA. Succinyl-CoA + Acetate <=> Acetyl-CoA + Succinate (R10343, EC 2.8.3.18). Catalysed by succinyl-CoA:acetate CoA-transferase: B1H56_01430.
Pyruvate <=> Phosphoenolpyruvate. ATP + Pyruvate <=> ADP + Phosphoenolpyruvate (R00200, EC 2.7.1.40). Catalysed by pyruvate kinase: pyk (B1H56_03225).
Pyruvate <=> Acetyl-CoA. Pyruvate + CoA + NAD+ <=> Acetyl-CoA + CO2 + NADH + H+ (R00209, EC 1.2.1.104). Catalysed by dihydrolipoyl dehydrogenase: lpdA (B1H56_00500), lpdA (B1H56_07350), lpdA (B1H56_13745); pyruvate dehydrogenase E2 component (dihydrolipoyllysine-residue acetyltransferase): B1H56_07355.
(S)-3-Hydroxybutanoyl-CoA <=> Acetoacetyl-CoA. (S)-3-Hydroxybutanoyl-CoA + NADP+ <=> Acetoacetyl-CoA + NADPH + H+ (R01976, EC 1.1.1.157). Catalysed by 3-hydroxybutyryl-CoA dehydrogenase: B1H56_13330, B1H56_13805.
L-Glutamate <=> L-Glutamine. 2 L-Glutamate + NADP+ <=> L-Glutamine + 2-Oxoglutarate + NADPH + H+ (R00114, EC 1.4.1.13). Catalysed by glutamate synthase (NADPH) small chain: gltA.
2-Oxoglutarate <=> Succinyl-CoA. 2-Oxoglutarate + CoA + NAD+ <=> Succinyl-CoA + CO2 + NADH + H+ (R08549, EC 1.2.1.105). Catalysed by dihydrolipoyl dehydrogenase: lpdA.
L-Glutamate <=> 4-Aminobutanoate. L-Glutamate <=> 4-Aminobutanoate + CO2 (R00261, EC 4.1.1.15). Catalysed by glutamate decarboxylase: B1H56_07525.
4-Aminobutanoate <=> Succinate semialdehyde. 4-Aminobutanoate + 2-Oxoglutarate <=> Succinate semialdehyde + L-Glutamate (R01648, EC 2.6.1.19). Catalysed by 4-aminobutyrate aminotransferase / (S)-3-amino-2-methylpropionate transaminase / 5-aminovalerate transaminase: B1H56_07790.
L-Glutamate <=> L-Glutamyl-tRNA(Glu). tRNA(Glu) + L-Glutamate + ATP <=> L-Glutamyl-tRNA(Glu) + Diphosphate + AMP (R05578, EC 6.1.1.17). Catalysed by glutamyl-tRNA synthetase: B1H56_00645.
3-Phospho-D-glycerate <=> 3-Phosphonooxypyruvate. 3-Phospho-D-glycerate + NAD+ <=> 3-Phosphonooxypyruvate + NADH + H+ (R01513, EC 1.1.1.95). Catalysed by D-3-phosphoglycerate dehydrogenase / 2-oxoglutarate reductase: B1H56_12460.
D-Fructose 6-phosphate <=> D-Fructose 1,6-bisphosphate. Diphosphate + D-Fructose 6-phosphate <=> Orthophosphate + D-Fructose 1,6-bisphosphate (R00764, EC 2.7.1.90). Catalysed by ATP-dependent phosphofructokinase / diphosphate-dependent phosphofructokinase: B1H56_02545.
D-Ribose 5-phosphate <=> 5-Phospho-alpha-D-ribose 1-diphosphate. ATP + D-Ribose 5-phosphate <=> AMP + 5-Phospho-alpha-D-ribose 1-diphosphate (R01049, EC 2.7.6.1). Catalysed by ribose-phosphate pyrophosphokinase: B1H56_08820.
Glutaconyl-1-CoA <=> Crotonoyl-CoA. Glutaconyl-1-CoA <=> Crotonoyl-CoA + CO2 (R03028, EC 1.3.8.6, 7.2.4.5). Catalysed by carboxybiotin decarboxylase: B1H56_03545, B1H56_04835; glutaconyl-CoA/methylmalonyl-CoA decarboxylase subunit gamma: B1H56_03540; glutaconyl-CoA/methylmalonyl-CoA decarboxylase subunit delta: B1H56_03535.
L-Serine <=> O-Acetyl-L-serine. L-Serine + Acetyl-CoA <=> O-Acetyl-L-serine + CoA (R00586, EC 2.3.1.30). Catalysed by serine O-acetyltransferase: B1H56_05480.
Hydrogen sulfide + O-Acetyl-L-serine <=> Acetate + L-Cysteine. O-Acetyl-L-serine + Hydrogen sulfide <=> L-Cysteine + Acetate (R00897, EC 2.5.1.47). Catalysed by cysteine synthase: cysK (B1H56_02330), cysK (B1H56_02410), cysK (B1H56_05460).
L-Serine <=> 5,10-Methylenetetrahydromethanopterin. L-Serine + 5,6,7,8-Tetrahydromethanopterin <=> 5,10-Methylenetetrahydromethanopterin + Glycine + H2O (R09099, EC 2.1.2.1). Catalysed by glycine hydroxymethyltransferase: B1H56_03375.
2-Phospho-D-glycerate <=> 3-Phospho-D-glycerate (R01518, EC 5.4.2.12). Catalysed by 2,3-bisphosphoglycerate-independent phosphoglycerate mutase: B1H56_08035; 2,3-bisphosphoglycerate-independent phosphoglycerate mutase: B1H56_02480.
alpha-D-Glucose 6-phosphate <=> beta-D-Fructose 6-phosphate (R02740, EC 5.3.1.9). Catalysed by glucose-6-phosphate isomerase: B1H56_05240; glucose-6-phosphate isomerase, archaeal: B1H56_03055.
Methylamine <=> N-Methyl-L-glutamate. Methylamine + L-Glutamate <=> Ammonia + N-Methyl-L-glutamate (R01586, EC 2.1.1.21). Catalysed by methylamine---glutamate N-methyltransferase subunit C: B1H56_11375.
2-Dehydro-3-deoxy-D-gluconate <=> (4S)-4,6-Dihydroxy-2,5-dioxohexanoate. 2-Dehydro-3-deoxy-D-gluconate + NAD+ <=> (4S)-4,6-Dihydroxy-2,5-dioxohexanoate + NADH + H+ (R01542, EC 1.1.1.127). Catalysed by 2-dehydro-3-deoxy-D-gluconate 5-dehydrogenase: B1H56_00295.
L-Aspartate 4-semialdehyde <=> (2S,4S)-4-Hydroxy-2,3,4,5-tetrahydrodipicolinate. L-Aspartate 4-semialdehyde + Pyruvate <=> (2S,4S)-4-Hydroxy-2,3,4,5-tetrahydrodipicolinate + H2O (R10147, EC 4.3.3.7). Catalysed by 4-hydroxy-tetrahydrodipicolinate synthase: B1H56_04605.
Ammonia <=> L-Glutamine. ATP + L-Glutamate + Ammonia <=> ADP + Orthophosphate + L-Glutamine (R00253, EC 6.3.1.2). Catalysed by glutamine synthetase: B1H56_02015, glnA (B1H56_14050).
3'-Phosphoadenylyl sulfate <=> Adenylyl sulfate. 3'-Phosphoadenylyl sulfate + H2O <=> Adenylyl sulfate + Orthophosphate (R00508, EC 3.1.3.7). Catalysed by bifunctional oligoribonuclease and PAP phosphatase NrnA: B1H56_03425.
Nitrogen <=> Ammonia. 16 ATP + Nitrogen + 8 Reduced ferredoxin + 8 H+ + 16 H2O <=> 16 Orthophosphate + 16 ADP + 8 Oxidized ferredoxin + 2 Ammonia + Hydrogen (R05185, EC 1.18.6.1). Catalysed by nitrogenase iron protein NifH: B1H56_10540.
Thiosulfate <=> Sulfite. Thiosulfate + Cyanide ion <=> Sulfite + Thiocyanate (R01931, EC 2.8.1.1). Catalysed by thiosulfate sulfurtransferase: B1H56_02150.
Carbamoyl phosphate <=> Ammonia + CO2. ATP + Ammonia + HCO3- <=> ADP + Carbamoyl phosphate + H2O (R00150, EC 2.7.2.2). Catalysed by carbamate kinase: arcC (B1H56_06190).
D-Glucose 1-phosphate <=> UDP-glucose. UTP + D-Glucose 1-phosphate <=> Diphosphate + UDP-glucose (R00289, EC 2.7.7.9). Catalysed by UTP--glucose-1-phosphate uridylyltransferase: galU (B1H56_04750).
UDP-glucose <=> UDP-glucuronate. UDP-glucose + H2O + 2 NAD+ <=> UDP-glucuronate + 2 NADH + 2 H+ (R00286, EC 1.1.1.22). Catalysed by UDPglucose 6-dehydrogenase: B1H56_06940.
D-Fructose <=> D-Fructose 1-phosphate. ATP + D-Fructose <=> ADP + D-Fructose 1-phosphate (R00866, EC 2.7.1.3). Catalysed by ketohexokinase: B1H56_08570.
D-Fructose 1-phosphate <=> Glycerone phosphate. D-Fructose 1-phosphate <=> Glycerone phosphate + D-Glyceraldehyde (R02568, EC 4.1.2.13). Catalysed by fructose-bisphosphate aldolase, class II: fba, B1H56_05180, B1H56_06330, B1H56_08575, B1H56_11715.
alpha-D-Glucose <=> beta-D-Glucose (R01602, EC 5.1.3.3). Catalysed by aldose 1-epimerase: B1H56_09480.
beta-D-Glucose <=> beta-D-Glucose 6-phosphate. ATP + beta-D-Glucose <=> ADP + beta-D-Glucose 6-phosphate (R01600, EC 2.7.1.1). Catalysed by hexokinase: B1H56_02580.
alpha-D-Glucose <=> alpha-D-Glucose 6-phosphate. ATP + alpha-D-Glucose <=> ADP + alpha-D-Glucose 6-phosphate (R01786, EC 2.7.1.1). Catalysed by hexokinase: B1H56_02580.
D-Glucose 1-phosphate <=> alpha-D-Glucose 6-phosphate (R00959, EC 5.4.2.2). Catalysed by phosphoglucomutase: B1H56_02750.
Butanoyl-CoA <=> Crotonoyl-CoA. Butanoyl-CoA + NAD+ <=> Crotonoyl-CoA + NADH + H+ (R01171, EC 1.3.1.44). Catalysed by enoyl-[acyl-carrier protein] reductase / trans-2-enoyl-CoA reductase (NAD+): B1H56_11615.
Butanoyl-CoA <=> Crotonoyl-CoA. Butanoyl-CoA + FAD <=> FADH2 + Crotonoyl-CoA (R01175, EC 1.3.8.1). Catalysed by butyryl-CoA dehydrogenase: B1H56_01445.
myo-Inositol <=> 2,4,6/3,5-Pentahydroxycyclohexanone. myo-Inositol + NAD+ <=> 2,4,6/3,5-Pentahydroxycyclohexanone + NADH + H+ (R01183, EC 1.1.1.18). Catalysed by myo-inositol 2-dehydrogenase / D-chiro-inositol 1-dehydrogenase: B1H56_03035.
2,4,6/3,5-Pentahydroxycyclohexanone <=> 3D-3,5/4-Trihydroxycyclohexane-1,2-dione. 2,4,6/3,5-Pentahydroxycyclohexanone <=> 3D-3,5/4-Trihydroxycyclohexane-1,2-dione + H2O (R02782, EC 4.2.1.44). Catalysed by inosose dehydratase: B1H56_01160, B1H56_13265.
O-Phospho-L-homoserine <=> L-Threonine. O-Phospho-L-homoserine + H2O <=> L-Threonine + Orthophosphate (R01466, EC 4.2.3.1). Catalysed by threonine synthase: B1H56_08020.
L-Homoserine <=> L-Aspartate 4-semialdehyde. L-Homoserine + NAD+ <=> L-Aspartate 4-semialdehyde + NADH + H+ (R01773, EC 1.1.1.3). Catalysed by homoserine dehydrogenase: B1H56_07740.
L-Homoserine <=> L-Aspartate 4-semialdehyde. L-Homoserine + NADP+ <=> L-Aspartate 4-semialdehyde + NADPH + H+ (R01775, EC 1.1.1.3). Catalysed by homoserine dehydrogenase: B1H56_07740.
L-Homoserine <=> O-Succinyl-L-homoserine. Succinyl-CoA + L-Homoserine <=> CoA + O-Succinyl-L-homoserine (R01777, EC 2.3.1.46). Catalysed by homoserine O-succinyltransferase/O-acetyltransferase: B1H56_05465.
L-Rhamnose <=> L-Rhamnulose (R02437, EC 5.3.1.14). Catalysed by L-rhamnose isomerase: B1H56_07205, B1H56_08610.
L-Rhamnulose <=> L-Rhamnulose 1-phosphate. ATP + L-Rhamnulose <=> ADP + L-Rhamnulose 1-phosphate (R03014, EC 2.7.1.5). Catalysed by rhamnulokinase: B1H56_03115, B1H56_07200, B1H56_07415, B1H56_09465, B1H56_11985.
(S)-Lactate <=> Pyruvate. (S)-Lactate + NAD+ <=> Pyruvate + NADH + H+ (R00703, EC 1.1.1.27). Catalysed by L-lactate dehydrogenase: B1H56_01465.
N-Succinyl-LL-2,6-diaminoheptanedioate <=> LL-2,6-Diaminoheptanedioate. N-Succinyl-LL-2,6-diaminoheptanedioate + H2O <=> Succinate + LL-2,6-Diaminoheptanedioate (R02734, EC 3.5.1.18). Catalysed by succinyl-diaminopimelate desuccinylase: B1H56_05580.
LL-2,6-Diaminoheptanedioate <=> meso-2,6-Diaminoheptanedioate (R02735, EC 5.1.1.7). Catalysed by diaminopimelate epimerase: B1H56_11325.
meso-2,6-Diaminoheptanedioate <=> L-Lysine. meso-2,6-Diaminoheptanedioate <=> L-Lysine + CO2 (R00451, EC 4.1.1.20). Catalysed by diaminopimelate decarboxylase: B1H56_12630.
L-Fucose <=> L-Fuculose (R03163, EC 5.3.1.25, 5.3.1.3). Catalysed by L-fucose/D-arabinose isomerase: B1H56_07305.
L-Fuculose 1-phosphate <=> (S)-Lactaldehyde + Glycerone phosphate. L-Fuculose 1-phosphate <=> Glycerone phosphate + (S)-Lactaldehyde (R02262, EC 4.1.2.17). Catalysed by L-fuculose-phosphate aldolase: B1H56_02710, B1H56_03110, B1H56_07420, B1H56_07460.
D-Allose <=> D-Allose 6-phosphate. ATP + D-Allose <=> ADP + D-Allose 6-phosphate (R03576, EC 2.7.1.55). Catalysed by allose kinase: B1H56_08550.
D-Allose 6-phosphate <=> D-Allulose 6-phosphate (R09030, EC 5.3.1.6). Catalysed by ribose 5-phosphate isomerase B: rpiB.
O-Phospho-L-serine <=> 3-Phosphonooxypyruvate. O-Phospho-L-serine + 2-Oxoglutarate <=> 3-Phosphonooxypyruvate + L-Glutamate (R04173, EC 2.6.1.52). Catalysed by phosphoserine aminotransferase: B1H56_12465.
N-Succinyl-LL-2,6-diaminoheptanedioate <=> N-Succinyl-2-L-amino-6-oxoheptanedioate. N-Succinyl-LL-2,6-diaminoheptanedioate + 2-Oxoglutarate <=> N-Succinyl-2-L-amino-6-oxoheptanedioate + L-Glutamate (R04475, EC 2.6.1.17). Catalysed by acetylornithine/N-succinyldiaminopimelate aminotransferase: B1H56_06675.
Chloroacetaldehyde <=> Chloroacetic acid. Chloroacetaldehyde + NAD+ + H2O <=> Chloroacetic acid + NADH + H+ (R05286, EC 1.2.1.3). Catalysed by aldehyde dehydrogenase (NAD+): B1H56_02180, B1H56_02515.
trans-3-Chloroallyl aldehyde <=> trans-3-Chloroacrylic acid. trans-3-Chloroallyl aldehyde + H2O <=> trans-3-Chloroacrylic acid + 2 H+ (R05237, EC 1.2.1.3). Catalysed by aldehyde dehydrogenase (NAD+): B1H56_02180, B1H56_02515.
cis-3-Chloroallyl aldehyde <=> cis-3-Chloroacrylic acid. cis-3-Chloroallyl aldehyde + H2O <=> cis-3-Chloroacrylic acid + 2 H+ (R05238, EC 1.2.1.3). Catalysed by aldehyde dehydrogenase (NAD+): B1H56_02180, B1H56_02515.
Lactoyl-CoA <=> (S)-Lactate. Lactoyl-CoA + Acetate <=> (S)-Lactate + Acetyl-CoA (R05508, EC 2.8.3.1). Catalysed by propionate CoA-transferase: B1H56_00755, B1H56_13825.
3-Hydroxy-5-oxohexanoate <=> 3-Hydroxy-5-oxohexanoyl-CoA. 3-Hydroxy-5-oxohexanoate + Acetyl-CoA <=> 3-Hydroxy-5-oxohexanoyl-CoA + Acetate (R07832, EC 2.8.3.8). Catalysed by acetate CoA/acetoacetate CoA-transferase alpha subunit: B1H56_13345; acetate CoA/acetoacetate CoA-transferase beta subunit: B1H56_13350.
2,4-Diamino-6-nitrotoluene <=> 2,4-Diamino-6-hydroxylaminotoluene (R08034, EC 1.12.99.6, 1.2.7.1). Catalysed by anaerobic carbon-monoxide dehydrogenase iron sulfur subunit: B1H56_02030.
1D-chiro-Inositol <=> 1-Keto-D-chiro-inositol. 1D-chiro-Inositol + NAD+ <=> 1-Keto-D-chiro-inositol + NADH + H+ (R09951, EC 1.1.1.369). Catalysed by myo-inositol 2-dehydrogenase / D-chiro-inositol 1-dehydrogenase: B1H56_03035.
scyllo-Inositol <=> 2,4,6/3,5-Pentahydroxycyclohexanone. scyllo-Inositol + NADP+ <=> 2,4,6/3,5-Pentahydroxycyclohexanone + NADPH + H+ (R09954, EC 1.1.1.-). Catalysed by scyllo-inositol 2-dehydrogenase (NADP+): B1H56_11830.

Other genes on the map:
B1H56_05455: fucose isomerase [K02431; EC 5.1.3.29]

This pathway is Microbial metabolism in diverse environments - Christensenella minuta.
KEGG pathway cmiu01120
Class: Pathway map

Modules complete in this genome:
Formaldehyde assimilation, ribulose monophosphate pathway (M00345)
Pentose phosphate pathway, non-oxidative phase, fructose-6P => ribose-5P (M00007)
Phosphate acetyltransferase-acetate kinase pathway, acetyl-CoA => acetate (M00579)
